1787.14 (emmamglass/ProbioticsAndWomensHealth): Riboflavin metabolism
Organism: Mycobacterium szulgai
12 reactions and 15 genes.
The model file names no subsystems; reactions are grouped by the subsystem or pathway that their identifiers have in BiGG, VMH, KEGG or MetaCyc, so a group may be only a fragment of its pathway.
Identifiers like thep:DYI95_000730 are KEGG genes, often of other species, which seem to stand in for this genome's matching genes.

reaction | equation | compartment | EC | gene rule | PMID
rxn31834_c: 5-amino-6-(5-phosphoribitylamino)uracil phosphatase | 5-Amino-6--5-phosphoribitylaminouracil + H2O -> 4--1-D-Ribitylamino-5-aminouracil + Phosphate | cytosol | 3.1.3.-, 3.1.3.104 | thep:DYI95_000730 | -
rxn32021_c: 5-amino-6-(D-ribitylamino)uracil butanedionetransferase | 4--1-D-Ribitylamino-5-aminouracil + 3-4-dihydroxy-2-butanone4-phosphate -> 2 H2O + Phosphate + H+ + 6-7-Dimethyl-8--1-D-ribityllumazine | cytosol | 2.5.1.78 | mkn:MKAN_26755 | -
rxn32591_c: 6,7-Dimethyl-8-(1-D-ribityl)lumazine:6,7-dimethyl-8-(1-D-ribityl) | 2 6-7-Dimethyl-8--1-D-ribityllumazine + H+ -> Riboflavin + 4--1-D-Ribitylamino-5-aminouracil | cytosol | 2.5.1.9 | mcx:BN42_21328 | -
rxn32424_c: ATP:riboflavin 5'-phosphotransferase | Riboflavin + ATP <-> ADP + FMN | cytosol | 2.7.1.26 | mkn:MKAN_24940 or sbr:SY1_23010 | -
rxn33129_c: ATP:FMN adenylyltransferase | ATP + FMN -> PPi + FAD | cytosol | 2.7.7.2 | mkn:MKAN_24940 or sbr:SY1_23010 or mig:Metig_0700 | -
rxn33143_c: 5-Amino-6-(5-Phosphoribitylamino)Uracil:Nadp+ 1'-Oxidoreductase | NADP + 5-Amino-6--5-phosphoribitylaminouracil <-> NADPH + H+ + 5-Amino-6--5-phosphoribosylaminouracil | cytosol | 1.1.1.193 | psen:PNC201_13365 or sco:SCO6058 or mcv:BN43_30517 | -
rxn32814_c: 3,4-Dihydroxy-2-butanone 4-phosphate synthase | D-Ribulose5-phosphate -> 3-4-dihydroxy-2-butanone4-phosphate + Formate + H+ | cytosol | 4.1.99.12 | mmae:MMARE11_21440 or req:REQ_21940 or myn:MyAD_12895 or mmi:MMAR_2222 or mfj:MFLOJ_04830 | -
rxn32287_c: GTP 7,8-8,9-dihydrolase (diphosphate-forming) | 3 H2O + GTP -> PPi + Formate + 3 H+ + 2,5-Diamino-6-(5'-phosphoribosylamino)-4-pyrimidineone | cytosol | 3.5.4.25 | mmae:MMARE11_21440 or req:REQ_21940 or myn:MyAD_12895 or mmi:MMAR_2222 or mfj:MFLOJ_04830 | -
rxn32932_c: 2,5-Diamino-6-hydroxy-4-(5-phosphoribosylamino)-pyrimidine 2-aminohydrolase | 2,5-Diamino-6-(5'-phosphoribosylamino)-4-pyrimidineone + H2O + H+ -> 5-Amino-6--5-phosphoribosylaminouracil + NH3 | cytosol | 3.5.4.26 | psen:PNC201_13365 or mcv:BN43_30517 | -
rxn10504_c: 2,5-Diamino-6-(5-Phospho-D-Ribitylamino)Pyrimidin-4(3H)-One:Nad+ 1'-Oxidoreductase | NADH + H+ + 2,5-Diamino-6-(5'-phosphoribosylamino)-4-pyrimidineone <-> 2,5-diamino-6-ribitylamino-4(3H)-pyrimidinone 5'-phosphate + NAD | cytosol | 1.1.1.302 | mem:Memar_0446 | -
rxn10505_c: 2,5-Diamino-6-(5-Phospho-D-Ribitylamino)Pyrimidin-4(3H)-One:Nadp+ 1'-Oxidoreductase | NADPH + H+ + 2,5-Diamino-6-(5'-phosphoribosylamino)-4-pyrimidineone <-> NADP + 2,5-diamino-6-ribitylamino-4(3H)-pyrimidinone 5'-phosphate | cytosol | 1.1.1.302 | mem:Memar_0446 | -
rxn01699_c: Hydroquinone:oxygen oxidoreductase | O2 + 2 Quinol -> 2 Chinone + 2 H2O | cytosol | 1.14.18.1 | - | -